One subsystem of Gut microbiome atlas model msp_1045, a genome-scale metabolic model of Prevotella sp. CAG:1320 (metagenomic species pangenome msp_1045): 6 reactions.
The model file names no subsystems; reactions are grouped by the subsystem or pathway that their identifiers have in BiGG, VMH, KEGG or MetaCyc, so a group may be only a fragment of its pathway.

- NADP + Isocitrate => NADPH + CO2 + 2-Oxoglutarate in the cytosol. Isocitrate:NADP+ oxidoreductase (decarboxylating) (EC 1.1.1.42), no gene assigned.
- H2O2 + 2 GSH => 2 H2O + Oxidized glutathione in the cytosol. Glutathione:hydrogen-peroxide oxidoreductase (EC 1.11.1.9), no gene assigned.
- H2O + GSH <=> L-Glutamate + Cys-Gly in the cytosol. glutathione hydralase (periplasmic) (EC 2.3.2.2, 3.4.11.4), no gene assigned.
- H2O + Cys-Gly <=> Glycine + L-Cysteine in the cytosol. membrane alanyl aminopeptidase (EC 3.4.11.2, 3.4.11.1, 3.4.11.23, 3.4.13.3), no gene assigned.
- H2O + 2'-Deoxyribonucleoside diphosphate + Tryparedoxin disulfide => 2 H+ + Ribonucleoside diphosphate + Tryparedoxin in the cytosol. 2'-deoxyribonucleoside-diphosphate:tryparedoxin-disulfide (EC 1.17.4.1), no gene assigned.
- TSH + Ribonucleoside diphosphate => H2O + TSST + 2'-Deoxyribonucleoside diphosphate in the cytosol. 2'-deoxyribonucleoside-diphosphate:trypanothione-disulfide (EC 1.17.4.1), no gene assigned.

Subsystem: Glutathione metabolism